One subsystem of Lreu_LR14 (Lactobacillus_reuteri_MM41A_GEM), a genome-scale metabolic model of Limosilactobacillus reuteri: 7 reactions and 5 genes.
The model file names no subsystems; reactions are grouped by the subsystem or pathway that their identifiers have in BiGG, VMH, KEGG or MetaCyc, so a group may be only a fragment of its pathway.

- CoA + R Mevalonate + 2 NADP+ ⇌ 2 H+ + Hydroxymethylglutaryl CoA + 2 NADPH in the cytosol. Hydroxymethylglutaryl CoA reductase (EC 1.1.1.34), encoded by DKZ31_06060 or DKZ31_10485. MetaNetX MNXR100659.
- ATP + R Mevalonate → R 5 Phosphomevalonate + ADP + H+ in the cytosol. Mevalonate kinase  atp (EC 2.7.1.36), encoded by DKZ31_00940. Rhea 17065, 17066; KEGG R02245; MetaNetX MNXR101495.
- R 5 Phosphomevalonate + ATP → R 5 Diphosphomevalonate + ADP in the cytosol. phosphomevalonate kinase (EC 2.7.4.2), encoded by DKZ31_00930.
- R 5 Diphosphomevalonate + ATP → ADP + CO2 + Isopentenyl diphosphate + Phosphate in the cytosol. Diphosphomevalonate decarboxylase (EC 4.1.1.33), encoded by DKZ31_00935. Rhea 23732, 23733; KEGG R01121; MetaNetX MNXR97776.
- CTP + R Mevalonate → R 5 Phosphomevalonate + CDP + H+ in the cytosol. mevalonate kinase (ctp) (EC 2.7.1.36), encoded by DKZ31_00940.
- GTP + R Mevalonate → R 5 Phosphomevalonate + GDP + H+ in the cytosol. mevalonate kinase (gtp) (EC 2.7.1.36), encoded by DKZ31_00940.
- R Mevalonate + UTP → R 5 Phosphomevalonate + H+ + UDP in the cytosol. mevalonate kinase (utp) (EC 2.7.1.36), encoded by DKZ31_00940.

Genes: DKZ31_00935, DKZ31_06060, DKZ31_10485, DKZ31_00940, DKZ31_00930

Subsystem: Sterol Biosynthesis